# Polyketide sugar unit biosynthesis - Deinococcus sp. D7000
KEGG pathway deid00523
Organism: Deinococcus sp. D7000 (Prokaryotes > Bacteria > Deinococcota > Deinococcus)
Projected from a reference pathway through KEGG orthologs, so not all of it need apply to this organism.
Only part of this genome's gene assignments is listed here.
Class: Metabolism > Metabolism of terpenoids and polyketides

dTDP-L-Rha biosynthesis, Glc-1P => dTDP-L-Rha (module M00793, complete in this genome):
Step 1: D-Glucose 1-phosphate => dTDP-glucose. dTTP + D-Glucose 1-phosphate <=> Diphosphate + dTDP-glucose (R02328, EC 2.7.7.24). Catalysed by glucose-1-phosphate thymidylyltransferase: rfbA (HLB42_12540), HLB42_13235.
Step 2: dTDP-glucose => dTDP-4-oxo-6-deoxy-D-glucose. dTDP-glucose <=> dTDP-4-oxo-6-deoxy-D-glucose + H2O (R06513, EC 4.2.1.46). Catalysed by dTDP-glucose 4,6-dehydratase: rfbB (HLB42_12535).
Step 3: dTDP-4-oxo-6-deoxy-D-glucose <=> dTDP-4-dehydro-beta-L-rhamnose (R06514, EC 5.1.3.13). Catalysed by dTDP-4-dehydrorhamnose 3,5-epimerase: HLB42_12545.
Step 4: dTDP-4-dehydro-beta-L-rhamnose => dTDP-L-rhamnose. dTDP-L-rhamnose + NADP+ <=> dTDP-4-dehydro-beta-L-rhamnose + NADPH + H+ (R02777, EC 1.1.1.133). Catalysed by dTDP-4-dehydrorhamnose reductase: HLB42_12530.

Modules complete in this genome:
* dTDP-L-Rha biosynthesis, Glc-1P => dTDP-L-Rha (M00793)
